Arginine and proline metabolism in Mediterraneibacter gnavus ATCC 29149
Subsystem of Ruminococcus gnavus ATCC 29149 (cgj-tang/MAMBO_MCMC_run), a genome-scale metabolic model of Mediterraneibacter gnavus ATCC 29149. It holds 21 reactions and 32 genes.
The model file names no subsystems; reactions are grouped by the subsystem or pathway that their identifiers have in BiGG, VMH, KEGG or MetaCyc, so a group may be only a fragment of its pathway.

- 4-Aminobutanal + H2O + NAD+ -> 4-Aminobutanoate + 2 H+ + NADH in the cytosol. Aminobutyraldehyde dehydrogenase (EC 1.2.1.19), encoded by 0000000.0.peg.1312 or 0000000.0.peg.3340.
- N(2)-acetyl-L-ornithine + 2-Oxoglutarate <-> 2-acetamido-5-oxopentanoate + L-glutamate(1-) in the cytosol. acetylornithine transaminase (EC 2.6.1.11), encoded by 411470.6.peg.2072.
- 2-acetamido-5-oxopentanoate + NADP+ + phosphate <-> N-acetyl-L-gamma-glutamyl phosphate(3-) + H+ + NADPH in the cytosol. N-acetyl-g-glutamyl-phosphate reductase (EC 1.2.1.38), encoded by 411470.6.peg.2077.
- Acetyl-CoA + L-glutamate(1-) -> N-acetyl-L-glutamate(2-) + CoA + H+ in the cytosol. N-acetylglutamate synthase (EC 2.3.1.1), encoded by (411470.6.peg.2074 and 411470.6.peg.2075) or 411470.6.peg.2076.
- N-acetyl-L-glutamate(2-) + ATP -> N-acetyl-L-gamma-glutamyl phosphate(3-) + ADP in the cytosol. acetylglutamate kinase (EC 2.7.2.8), encoded by 411470.6.peg.2073.
- ATP + L-glutamate(1-) -> ADP + L-Glutamate 5-phosphate in the cytosol. glutamate 5-kinase (EC 2.7.2.11), encoded by 411470.6.peg.2079.
- L-Glutamate 5-phosphate + H+ + NADPH <-> L-Glutamate 5-semialdehyde + NADP+ + phosphate in the cytosol. Glutamate-5-semialdehyde dehydrogenase, reversible (EC 1.2.1.41), encoded by 411470.6.peg.2078.
- L-Glutamate 5-semialdehyde -> 1-Pyrroline-5-carboxylate + H2O + H+ in the cytosol. L-glutamate 5-semialdehyde dehydratase (spontaneous) (EC 2.4.1.38), no gene assigned.
- NADP+ + L-proline <-> 1-Pyrroline-5-carboxylate + 2 H+ + NADPH in the cytosol. L-ProlineNADP+ 5-oxidoreductase (EC 1.5.1.2), encoded by 411470.6.peg.2387.
- N(omega)-(L-Arginino)succinate <-> L-argininium(1+) + Fumarate in the cytosol. argininosuccinate lyase (EC 4.3.2.1), encoded by 411470.6.peg.1487 or 411470.6.peg.2916.
- L-argininium(1+) + H+ -> agmatinium(2+) + CO2 in the cytosol. arginine decarboxylase (EC 4.1.1.19), encoded by 0000000.0.peg.3322 or 0000000.0.peg.3348.
- agmatinium(2+) + H2O -> Putrescine + Urea in the cytosol. agmatinase (EC 3.5.3.11), encoded by 0000000.0.peg.3346.
- S-Adenosylmethioninamine + Putrescine -> 5-Methylthioadenosine + H+ + Spermidine in the cytosol. spermidine synthase (EC 2.5.1.16), encoded by 0000000.0.peg.3347.
- 5-Methylthioadenosine + H2O -> 5-Methylthio-D-ribose + Adenine in the cytosol. methylthioadenosine nucleosidase (EC 3.2.2.16), encoded by (0000000.0.peg.1617 and 0000000.0.peg.1623) or (0000000.0.peg.1617 and 0000000.0.peg.1623 and 0000000.0.peg.2831).
- ATP + CO2 + Ammonium -> ADP + Carbamoyl phosphate + 2 H+ in the cytosol. Carbamate kinase, encoded by 0000000.0.peg.1878 or 0000000.0.peg.690.
- N(2)-acetyl-L-ornithine + Carbamoyl phosphate -> N-Acetyl-L-citrulline + phosphate in the cytosol. N-acetylornithine carbamoyltransferase (EC 2.1.3.9), encoded by 411470.6.peg.1880 or 411470.6.peg.2441.
- Carbamoyl phosphate + Ornithine <-> L-citrulline + H+ + phosphate in the cytosol. ornithine carbamoyltransferase (EC 2.1.3.3), encoded by 0000000.0.peg.1880 or 0000000.0.peg.2441.
- 2 ATP + L-glutamine + H2O + Bicarbonate -> 2 ADP + Carbamoyl phosphate + L-glutamate(1-) + 2 H+ + phosphate in the cytosol. carbamoyl-phosphate synthase (glutamine-hydrolysing) (EC 6.3.5.5), encoded by 411470.6.peg.3141 and 411470.6.peg.3142.
- 2-Oxoglutarate + erythro-4-hydroxy-L-glutamate(1-) -> 4-hydroxy-2-oxoglutarate(2-) + L-glutamate(1-) in the cytosol. L-erythro-4-Hydroxyglutamate:2-oxoglutarate aminotransferase (EC 2.6.1.1), encoded by (0000000.0.peg.2408 and 0000000.0.peg.307) or 0000000.0.peg.527.
- H+ + Ornithine -> CO2 + Putrescine in the cytosol. Ornithine Decarboxylase (EC 4.1.1.17), encoded by 0000000.0.peg.3322.
- NAD+ + L-proline -> 1-Pyrroline-5-carboxylate + 2 H+ + NADH in the cytosol. L-ProlineNAD+ 5-oxidoreductase (EC 1.5.1.2), encoded by 0000000.0.peg.2387.

Genes: 0000000.0.peg.1312, 0000000.0.peg.3340, 411470.6.peg.2073, 411470.6.peg.2074, 411470.6.peg.2075, 411470.6.peg.2076, 411470.6.peg.1880, 411470.6.peg.2441, 411470.6.peg.2072, 0000000.0.peg.3346, 411470.6.peg.2077, 0000000.0.peg.3322, 0000000.0.peg.3348, 411470.6.peg.1487, 411470.6.peg.2916, 0000000.0.peg.1878, 0000000.0.peg.690, 411470.6.peg.3141, 411470.6.peg.3142, 0000000.0.peg.2408, 0000000.0.peg.307, 0000000.0.peg.527, 411470.6.peg.2078, 411470.6.peg.2079, 0000000.0.peg.1617, 0000000.0.peg.1623, 0000000.0.peg.2831, 0000000.0.peg.1880, 0000000.0.peg.2441, 411470.6.peg.2387, 0000000.0.peg.2387, 0000000.0.peg.3347